One subsystem of RAW264_7_withacetate_lactate (mabouelkheirdepauw/modelwithlactateandacetate), a genome-scale metabolic model of Mus musculus: 4 reactions and 1 gene.

reaction | equation | compartment | EC | gene rule | PMID
Dolichyl beta-D-glucosyl phosphate flippase (liver) | 0.1 Dolichyl beta-D-glucosyl phosphate; human liver homolog [cytoplasm] -> 0.1 Dolichyl beta-D-glucosyl phosphate; human liver homolog [endoplasmic_reticulum] | several | - | - | -
Dolichyl-beta-D-glucosyl-phosphate dolichylphosphohydrolase (liver) | 0.1 Dolichyl beta-D-glucosyl phosphate; human liver homolog + H2O -> 0.1 Dolichol phosphate; human liver homolog + D-Glucose + H+ | endoplasmic_reticulum | - | - | -
Dolichol phosphate flippase (liver) | 0.1 Dolichol phosphate; human liver homolog [endoplasmic_reticulum] -> 0.1 Dolichol phosphate; human liver homolog [cytoplasm] | several | - | - | -
UDPglucose:dolichyl-phosphate beta-D-glucosyltransferase (liver) | 0.1 Dolichol phosphate; human liver homolog + UDPglucose -> 0.1 Dolichyl beta-D-glucosyl phosphate; human liver homolog + UDP | cytoplasm | - | Alg5 | -

Subsystem: N-Glycan Biosynthesis